# Phenylalanine, tyrosine and tryptophan biosynthesis - Methanosarcina sp. WWM596
KEGG pathway meq00400
Organism: Methanosarcina sp. WWM596 (Prokaryotes > Archaea > Methanobacteriota > Methanosarcina)
Derived from the reference map by orthology, which does not show that the pathway is active here.
Class: Metabolism > Amino acid metabolism

## Tryptophan biosynthesis, chorismate => tryptophan (module M00023, complete in this genome)
1. Chorismate => Anthranilate. Chorismate + Ammonia <=> Anthranilate + Pyruvate + H2O (R00985, EC 4.1.3.27). Catalysed by anthranilate synthase component I: MSWHS_1878; anthranilate synthase component II: MSWHS_1879. Alternatively: Chorismate + L-Glutamine <=> Anthranilate + Pyruvate + L-Glutamate (R00986, EC 4.1.3.27). Catalysed by anthranilate synthase component I: MSWHS_1878; anthranilate synthase component II: MSWHS_1879.
2. Anthranilate <=> N-(5-Phospho-D-ribosyl)anthranilate. N-(5-Phospho-D-ribosyl)anthranilate + Diphosphate <=> Anthranilate + 5-Phospho-alpha-D-ribose 1-diphosphate (R01073, EC 2.4.2.18). Catalysed by anthranilate phosphoribosyltransferase: MSWHS_1876.
3. N-(5-Phospho-D-ribosyl)anthranilate <=> 1-(2-Carboxyphenylamino)-1-deoxy-D-ribulose 5-phosphate (R03509, EC 5.3.1.24). Catalysed by phosphoribosylanthranilate isomerase: MSWHS_1877.
4. 1-(2-Carboxyphenylamino)-1-deoxy-D-ribulose 5-phosphate <=> Indoleglycerol phosphate. 1-(2-Carboxyphenylamino)-1-deoxy-D-ribulose 5-phosphate <=> Indoleglycerol phosphate + CO2 + H2O (R03508, EC 4.1.1.48). Catalysed by indole-3-glycerol phosphate synthase: MSWHS_1873.
5. Indoleglycerol phosphate <=> L-Tryptophan. L-Serine + Indoleglycerol phosphate <=> L-Tryptophan + D-Glyceraldehyde 3-phosphate + H2O (R02722, EC 4.2.1.20). Catalysed by tryptophan synthase alpha chain: MSWHS_1875; tryptophan synthase beta chain: MSWHS_1874; tryptophan synthase beta chain: MSWHS_0636.

## Shikimate pathway, phosphoenolpyruvate + erythrose-4P => chorismate (module M00022, partly present)
1. Phosphoenolpyruvate + D-Erythrose 4-phosphate => 2-Dehydro-3-deoxy-D-arabino-heptonate 7-phosphate. Reaction R01826. No gene is listed for this step.
2. 2-Dehydro-3-deoxy-D-arabino-heptonate 7-phosphate => 3-Dehydroquinate. Reaction R03083. No gene is listed for this step.
3. 3-Dehydroquinate <=> 3-Dehydroshikimate. 3-Dehydroquinate <=> 3-Dehydroshikimate + H2O (R03084, EC 4.2.1.10). Catalysed by 3-dehydroquinate dehydratase I: MSWHS_0054.
4. 3-Dehydroshikimate <=> Shikimate. Shikimate + NADP+ <=> 3-Dehydroshikimate + NADPH + H+ (R02413, EC 1.1.1.25). Catalysed by shikimate dehydrogenase: MSWHS_0053.
5. Shikimate => Shikimate 3-phosphate. ATP + Shikimate <=> ADP + Shikimate 3-phosphate (R02412, EC 2.7.1.71). Catalysed by shikimate kinase: MSWHS_2932, MSWHS_3046.
6. Shikimate 3-phosphate <=> 5-O-(1-Carboxyvinyl)-3-phosphoshikimate. Phosphoenolpyruvate + Shikimate 3-phosphate <=> Orthophosphate + 5-O-(1-Carboxyvinyl)-3-phosphoshikimate (R03460, EC 2.5.1.19). Catalysed by 3-phosphoshikimate 1-carboxyvinyltransferase: MSWHS_0094.
7. 5-O-(1-Carboxyvinyl)-3-phosphoshikimate => Chorismate. 5-O-(1-Carboxyvinyl)-3-phosphoshikimate <=> Chorismate + Orthophosphate (R01714, EC 4.2.3.5). Catalysed by chorismate synthase: MSWHS_2364.

## Phenylalanine biosynthesis, chorismate => phenylpyruvate => phenylalanine (module M00024, partly present)
1. Chorismate <=> Prephenate (R01715, EC 5.4.99.5). Catalysed by chorismate mutase: MSWHS_2931.
2. Prephenate => Phenylpyruvate. Prephenate <=> Phenylpyruvate + H2O + CO2 (R01373, EC 4.2.1.51). Catalysed by prephenate dehydratase: MSWHS_0974.
3. Phenylpyruvate <=> L-Phenylalanine. L-Phenylalanine + 2-Oxoglutarate <=> Phenylpyruvate + L-Glutamate (R00694, EC 2.6.1.1, 2.6.1.9). Catalysed by aspartate aminotransferase: MSWHS_1254, MSWHS_2938; histidinol-phosphate aminotransferase: MSWHS_3313.

## Tyrosine biosynthesis, chorismate => HPP => tyrosine (module M00025, partly present)
1. Chorismate <=> Prephenate. Reaction R01715 (MSWHS_2931), as in step 1 of module M00024.
2. Prephenate <=> 3-(4-Hydroxyphenyl)pyruvate. Prephenate + NAD+ <=> 3-(4-Hydroxyphenyl)pyruvate + CO2 + NADH + H+ (R01728, EC 1.3.1.12). Catalysed by prephenate dehydrogenase: MSWHS_0052.
3. 3-(4-Hydroxyphenyl)pyruvate <=> L-Tyrosine. L-Tyrosine + 2-Oxoglutarate <=> 3-(4-Hydroxyphenyl)pyruvate + L-Glutamate (R00734, EC 2.6.1.1, 2.6.1.9). Catalysed by aspartate aminotransferase: MSWHS_1254, MSWHS_2938; histidinol-phosphate aminotransferase: MSWHS_3313.

## Further reactions
* L-Arogenate => L-Phenylalanine. L-Arogenate <=> L-Phenylalanine + H2O + CO2 (R00691, EC 4.2.1.51). Catalysed by prephenate dehydratase: MSWHS_0974.
* Indoleglycerol phosphate <=> Indole. Indoleglycerol phosphate <=> Indole + D-Glyceraldehyde 3-phosphate (R02340, EC 4.2.1.20). Catalysed by tryptophan synthase alpha chain: MSWHS_1875; tryptophan synthase beta chain: MSWHS_1874; tryptophan synthase beta chain: MSWHS_0636.
* Indole => L-Tryptophan. L-Serine + Indole <=> L-Tryptophan + H2O (R00674, EC 4.2.1.20). Catalysed by tryptophan synthase alpha chain: MSWHS_1875; tryptophan synthase beta chain: MSWHS_1874; tryptophan synthase beta chain: MSWHS_0636.
* D-Fructose 1,6-bisphosphate => 6-Deoxy-5-ketofructose 1-phosphate. Methylglyoxal + D-Fructose 1,6-bisphosphate <=> D-Glyceraldehyde 3-phosphate + 6-Deoxy-5-ketofructose 1-phosphate (R10049, EC 2.2.1.11). Catalysed by fructose-bisphosphate aldolase / 6-deoxy-5-ketofructose 1-phosphate synthase: MSWHS_0822.
* 6-Deoxy-5-ketofructose 1-phosphate + L-Aspartate 4-semialdehyde => 2-Amino-3,7-dideoxy-D-threo-hept-6-ulosonic acid. L-Aspartate 4-semialdehyde + 6-Deoxy-5-ketofructose 1-phosphate <=> 2-Amino-3,7-dideoxy-D-threo-hept-6-ulosonic acid + Hydroxypyruvaldehyde phosphate (R08568, EC 2.2.1.10). Catalysed by fructose-bisphosphate aldolase / 2-amino-3,7-dideoxy-D-threo-hept-6-ulosonate synthase: MSWHS_0056, MSWHS_0301.
* 2-Amino-3,7-dideoxy-D-threo-hept-6-ulosonic acid => 3-Dehydroquinate. 2-Amino-3,7-dideoxy-D-threo-hept-6-ulosonic acid + H2O + NAD+ <=> 3-Dehydroquinate + Ammonia + NADH + H+ (R08569, EC 1.4.1.24). Catalysed by 3-dehydroquinate synthase II: MSWHS_0055.
* D-Fructose 1-phosphate => 6-Deoxy-5-ketofructose 1-phosphate. Methylglyoxal + D-Fructose 1-phosphate <=> D-Glyceraldehyde + 6-Deoxy-5-ketofructose 1-phosphate (R10050, EC 2.2.1.11). Catalysed by fructose-bisphosphate aldolase / 6-deoxy-5-ketofructose 1-phosphate synthase: MSWHS_0822.

## Modules complete in this genome
* Tryptophan biosynthesis, chorismate => tryptophan (M00023)
